ecModel (SysBioChalmers/EnzymeConstrained_humanModels): Biopterin metabolism
Organism: Homo sapiens
39 reactions and 10 genes.
The model file names no subsystems; reactions are grouped by the subsystem or pathway that their identifiers have in BiGG, VMH, KEGG or MetaCyc, so a group may be only a fragment of its pathway.

1. (No1) (HMR_4160No1)
   GTP [cytosol] + H2O [cytosol] + 0.00712251 prot_P30793 [extracellular] → 6-[(1S,2R)-1,2-dihydroxy-3-triphosphooxypropyl]-7,8-dihydropterin [cytosol] + formate [cytosol]
   Genes: GCH1

2. (No1) (HMR_4163No1)
   6-[(1S,2R)-1,2-dihydroxy-3-triphosphooxypropyl]-7,8-dihydropterin [cytosol] + 0.00868056 prot_Q03393 [extracellular] → 6-pyruvoyltetrahydropterin [cytosol] + triphosphate [cytosol]
   Genes: PTS

3. (No1) (HMR_4165No1)
   6-pyruvoyltetrahydropterin [cytosol] + 2 H+ [cytosol] + 2 NADPH [cytosol] + 0.000172533 prot_P35270 [extracellular] → 2 NADP+ [cytosol] + tetrahydrobiopterin [cytosol]
   Genes: SPR

4. (reversible) (No1) (HMR_4165_REVNo1)
   2 NADP+ [cytosol] + tetrahydrobiopterin [cytosol] + 0.000172533 prot_P35270 [extracellular] → 6-pyruvoyltetrahydropterin [cytosol] + 2 H+ [cytosol] + 2 NADPH [cytosol]
   Genes: SPR

5. (No1) (HMR_4166No1)
   6-pyruvoyltetrahydropterin [cytosol] + H+ [cytosol] + NADPH [cytosol] + 0.000172533 prot_P35270 [extracellular] → 6-lactoyl-5,6,7,8-tetrahydropterin [cytosol] + NADP+ [cytosol]
   Genes: SPR

6. (No1) (HMR_4167No1)
   6-lactoyl-5,6,7,8-tetrahydropterin [cytosol] + H+ [cytosol] + NADPH [cytosol] + 0.000172533 prot_P35270 [extracellular] → NADP+ [cytosol] + tetrahydrobiopterin [cytosol]
   Genes: SPR

7. (reversible) (No1) (HMR_4523_REVNo1)
   NADP+ [cytosol] + tetrahydrobiopterin [cytosol] + 1.38889e-06 prot_P09417 [extracellular] → dihydrobiopterin [cytosol] + H+ [cytosol] + NADPH [cytosol]
   Genes: QDPR

8. (No1) (HMR_4523No1)
   dihydrobiopterin [cytosol] + H+ [cytosol] + NADPH [cytosol] + 1.38889e-05 prot_P09417 [extracellular] → NADP+ [cytosol] + tetrahydrobiopterin [cytosol]
   Genes: QDPR

9. (arm) (arm_HMR_4816)
   6-[(1S,2R)-1,2-dihydroxy-3-triphosphooxypropyl]-7,8-dihydropterin + 3 H2O → pmet_HMR_4816  (cytosol)
   Genes: ALPL or ALPP or ALPG or ALPI

10. (reversible) (No1) (HMR_4817_REVNo1)
   6-[(1S,2R)-1,2-dihydroxy-3-triphosphooxypropyl]-7,8-dihydropterin [cytosol] + H2O [cytosol] + 0.00712251 prot_P30793 [extracellular] → 2,5-diamino-6-(5-triphosphoryl-3,4-trihydroxy-2-oxopentyl)-amino-4-oxopyrimidine [cytosol]
   Genes: GCH1

11. (No1) (HMR_4817No1)
   2,5-diamino-6-(5-triphosphoryl-3,4-trihydroxy-2-oxopentyl)-amino-4-oxopyrimidine [cytosol] + 0.00712251 prot_P30793 [extracellular] → 6-[(1S,2R)-1,2-dihydroxy-3-triphosphooxypropyl]-7,8-dihydropterin [cytosol] + H2O [cytosol]
   Genes: GCH1

12. (No1) (HMR_4835No1)
   2,5-diamino-6-(5-triphosphoryl-3,4-trihydroxy-2-oxopentyl)-amino-4-oxopyrimidine [cytosol] + 0.00712251 prot_P30793 [extracellular] → 2,5-diaminopyrimidine nucleoside triphosphate [cytosol]
   Genes: GCH1

13. (No1) (HMR_4833No1)
   2,5-diaminopyrimidine nucleoside triphosphate [cytosol] + formate [cytosol] + 0.00712251 prot_P30793 [extracellular] → formamidopyrimidine nucleoside triphosphate [cytosol] + H2O [cytosol]
   Genes: GCH1

14. (reversible) (No1) (HMR_4833_REVNo1)
   formamidopyrimidine nucleoside triphosphate [cytosol] + H2O [cytosol] + 0.00712251 prot_P30793 [extracellular] → 2,5-diaminopyrimidine nucleoside triphosphate [cytosol] + formate [cytosol]
   Genes: GCH1

15. (reversible) (No1) (HMR_4835_REVNo1)
   2,5-diaminopyrimidine nucleoside triphosphate [cytosol] + 0.00712251 prot_P30793 [extracellular] → 2,5-diamino-6-(5-triphosphoryl-3,4-trihydroxy-2-oxopentyl)-amino-4-oxopyrimidine [cytosol]
   Genes: GCH1

16. (No1) (HMR_4162No1)
   GTP [nucleus] + H2O [nucleus] + 0.00712251 prot_P30793 [extracellular] → 6-[(1S,2R)-1,2-dihydroxy-3-triphosphooxypropyl]-7,8-dihydropterin [nucleus] + formate [nucleus]
   Genes: GCH1

17. (No1) (HMR_8738No1)
   6-[(1S,2R)-1,2-dihydroxy-3-triphosphooxypropyl]-7,8-dihydropterin [nucleus] + 0.00868056 prot_Q03393 [extracellular] → 6-pyruvoyltetrahydropterin [nucleus] + triphosphate [nucleus]
   Genes: PTS

18. (No1) (HMR_8739No1)
   6-pyruvoyltetrahydropterin [nucleus] + 2 H+ [nucleus] + 2 NADPH [nucleus] + 0.000172533 prot_P35270 [extracellular] → 2 NADP+ [nucleus] + tetrahydrobiopterin [nucleus]
   Genes: SPR

19. (reversible) (No1) (HMR_4818_REVNo1)
   6-[(1S,2R)-1,2-dihydroxy-3-triphosphooxypropyl]-7,8-dihydropterin [nucleus] + H2O [nucleus] + 0.00712251 prot_P30793 [extracellular] → 2,5-diamino-6-(5-triphosphoryl-3,4-trihydroxy-2-oxopentyl)-amino-4-oxopyrimidine [nucleus]
   Genes: GCH1

20. (No1) (HMR_4818No1)
   2,5-diamino-6-(5-triphosphoryl-3,4-trihydroxy-2-oxopentyl)-amino-4-oxopyrimidine [nucleus] + 0.00712251 prot_P30793 [extracellular] → 6-[(1S,2R)-1,2-dihydroxy-3-triphosphooxypropyl]-7,8-dihydropterin [nucleus] + H2O [nucleus]
   Genes: GCH1

21. (No1) (HMR_4836No1)
   2,5-diamino-6-(5-triphosphoryl-3,4-trihydroxy-2-oxopentyl)-amino-4-oxopyrimidine [nucleus] + 0.00712251 prot_P30793 [extracellular] → 2,5-diaminopyrimidine nucleoside triphosphate [nucleus]
   Genes: GCH1

22. (No1) (HMR_4834No1)
   2,5-diaminopyrimidine nucleoside triphosphate [nucleus] + formate [nucleus] + 0.00712251 prot_P30793 [extracellular] → formamidopyrimidine nucleoside triphosphate [nucleus] + H2O [nucleus]
   Genes: GCH1

23. (reversible) (No1) (HMR_4834_REVNo1)
   formamidopyrimidine nucleoside triphosphate [nucleus] + H2O [nucleus] + 0.00712251 prot_P30793 [extracellular] → 2,5-diaminopyrimidine nucleoside triphosphate [nucleus] + formate [nucleus]
   Genes: GCH1

24. (reversible) (No1) (HMR_4836_REVNo1)
   2,5-diaminopyrimidine nucleoside triphosphate [nucleus] + 0.00712251 prot_P30793 [extracellular] → 2,5-diamino-6-(5-triphosphoryl-3,4-trihydroxy-2-oxopentyl)-amino-4-oxopyrimidine [nucleus]
   Genes: GCH1

25. (No1) (HMR_4169No1)
   GTP [cytosol] + H2O [cytosol] + 0.00712251 prot_P30793 [extracellular] → formamidopyrimidine nucleoside triphosphate [cytosol]
   Genes: GCH1

26. (No1) (HMR_4170No1)
   GTP [nucleus] + H2O [nucleus] + 0.00712251 prot_P30793 [extracellular] → formamidopyrimidine nucleoside triphosphate [nucleus]
   Genes: GCH1

27. (arm) (arm_HMR_4539)
   4alpha-hydroxytetrahydrobiopterin → pmet_HMR_4539  (cytosol)
   Genes: PCBD2 or PCBD1

28. (arm) (arm_HMR_4540)
   4alpha-hydroxytetrahydrobiopterin → pmet_HMR_4540  (nucleus)
   Genes: PCBD2 or PCBD1

29. (arm) (arm_HMR_4541)
   O2-4a-cyclic-tetrahydrobiopterin → pmet_HMR_4541  (cytosol)
   Genes: PCBD2 or PCBD1

30. (arm) (arm_HMR_4542)
   O2-4a-cyclic-tetrahydrobiopterin → pmet_HMR_4542  (nucleus)
   Genes: PCBD2 or PCBD1

31. (arm) (arm_HMR_4543)
   4alpha-hydroxytetrahydrobiopterin → pmet_HMR_4543  (cytosol)
   Genes: PCBD2 or PCBD1

32. (arm) (arm_HMR_4544)
   4alpha-hydroxytetrahydrobiopterin → pmet_HMR_4544  (nucleus)
   Genes: PCBD2 or PCBD1

33. (arm) (arm_HMR_8538)
   4alpha-hydroxytetrahydrobiopterin → pmet_HMR_8538  (cytosol)
   Genes: PCBD2 or PCBD1

34. (reversible) (arm) (arm_HMR_4539_REV)
   H2O + O2-4a-cyclic-tetrahydrobiopterin → pmet_HMR_4539_REV  (cytosol)
   Genes: PCBD2 or PCBD1

35. (reversible) (arm) (arm_HMR_4540_REV)
   H2O + O2-4a-cyclic-tetrahydrobiopterin → pmet_HMR_4540_REV  (nucleus)
   Genes: PCBD2 or PCBD1

36. (reversible) (arm) (arm_HMR_4541_REV)
   quinonoid dihydrobiopterin → pmet_HMR_4541_REV  (cytosol)
   Genes: PCBD2 or PCBD1

37. (reversible) (arm) (arm_HMR_4542_REV)
   quinonoid dihydrobiopterin → pmet_HMR_4542_REV  (nucleus)
   Genes: PCBD2 or PCBD1

38. (reversible) (arm) (arm_HMR_4543_REV)
   H2O + quinonoid dihydrobiopterin → pmet_HMR_4543_REV  (cytosol)
   Genes: PCBD2 or PCBD1

39. (reversible) (arm) (arm_HMR_4544_REV)
   H2O + quinonoid dihydrobiopterin → pmet_HMR_4544_REV  (nucleus)
   Genes: PCBD2 or PCBD1